Exchange and demand reactions in Alistipes sp. Marseille-P2431 (metagenomic species pangenome msp_0637)
Subsystem of Gut microbiome atlas model msp_0637, a genome-scale metabolic model of Alistipes sp. Marseille-P2431 (metagenomic species pangenome msp_0637). It holds 127 reactions.

Boundary reactions, boundary, both ways: Cl-; Cu2+; Mg; Ca2+; H2O; Fe2+; fe3; L-Alanine; L-Arginine; L-Asparagine; L-Aspartate; L-Cysteine; L-Glutamate; L-Glutamine; L-Histidine; L-Isoleucine; L-Leucine; L-Lysine; L-Methionine; L-Phenylalanine; L-Threonine; L-Tryptophan; L-Tyrosine; L-Valine; Glycine; L-Proline; Mn2+; Co2+; Folate; H+; Zn2+; L-Serine.
Boundary reactions, boundary, enters the system: Sulfate; Phosphate; D-Glucose; Adenosine; AMP; Deoxyadenosine; D-Ribose; Heme; HYXN; Inosine; LACT; L-Arabinose; Maltose; Pyridoxal; Riboflavin; Sucrose; Thyminose; Uracil; Uridine; D-Arabinose; Nitrate; PAN; D-Fructose; D-Mannose; L-Rhamnose; beta D-Galactose; Starch; Melibiose.
Boundary reactions, boundary, leaves the system: NH3; Biomass; Butyrate; D-Lactate; Ethanol; Formate; Propionate; CO2; Acetate; Succinate; H2S; Acetaldehyde; Choline; Acetoacetate; Formaldehyde; Fumarate; indol; Isovaleric acid.
Boundary reactions, boundary, closed by default: Nitrite; O2; Amylotriose; Cytidine; D-Alanine; Deoxyguanosine; Deoxyinosine; Deoxyuridine; D-Serine; Glycerol; GSH; Guanine; Homocysteine; L-Inositol; PPi; XAN; 5'-Deoxyadenosine; Calomide; Carnosine; Cbl; Cys-Gly; Glycolaldehyde; Maltohexaose; Methanol; N-Acetyl-D-glucosamine; Putrescine; Sorbitol; Spermidine; Taurine; Thiamin; Adenine; D-Glutamate; N-Acetyl-D-mannosamine; Siroheme; Menaquinone 7; 2-Demethylmenaquinone 8; Menaquinone 8; Ubiquinone-8; ABEE; Neu5Ac; Nicotinamide ribonucleotide; 1,2-Diacyl-sn-glycerol dioctadecanoyl; Cholesterol; L-Fucose; Arabinan; Amylose; Melitose; H2O2; Sulfite.